One subsystem of lane122s000539_shovill (franciscozorrilla/soil_auxo), a genome-scale metabolic model of an organism or community that the file does not name: 75 reactions and 1 gene.
The model file names no subsystems; reactions are grouped by the subsystem or pathway that their identifiers have in BiGG, VMH, KEGG or MetaCyc, so a group may be only a fragment of its pathway.

1. 23cAMP transport via diffusion (extracellular to periplasm)
   2',3'-Cyclic AMP [extracellular space] ⇌ 2',3'-Cyclic AMP [periplasm]
   MetaNetX MNXR94718

2. 23cCMP transport via diffusion (extracellular to periplasm)
   2',3'-Cyclic CMP [extracellular space] ⇌ 2',3'-Cyclic CMP [periplasm]
   MetaNetX MNXR94720

3. 23cGMP transport via diffusion (extracellular to periplasm)
   2',3'-Cyclic GMP [extracellular space] ⇌ 2',3'-Cyclic GMP [periplasm]
   MetaNetX MNXR94721

4. 23cUMP transport via diffusion (extracellular to periplasm)
   2',3'-Cyclic UMP [extracellular space] ⇌ 2',3'-Cyclic UMP [periplasm]
   MetaNetX MNXR94726

5. 3 hydroxyphenylacetic acid transport via diffusion extracellular to periplasm
   3 Hydroxyphenylacetic acid C8H8O3 [extracellular space] ⇌ 3 Hydroxyphenylacetic acid C8H8O3 [periplasm]
   MetaNetX MNXR94986

6. N-Acetyl-D-glucosamine transport via diffusion (extracellular to periplasm)
   N-Acetyl-D-glucosamine [extracellular space] ⇌ N-Acetyl-D-glucosamine [periplasm]
   MetaNetX MNXR95252

7. N-acetyl-D-mannosamine transport via diffusion (extracellular to periplasm)
   N-Acetyl-D-mannosamine [extracellular space] ⇌ N-Acetyl-D-mannosamine [periplasm]
   MetaNetX MNXR95277

8. Agmatine transport via diffusion (extracellular to periplasm)
   Agmatine [extracellular space] ⇌ Agmatine [periplasm]
   MetaNetX MNXR95556

9. L-alanine transport via diffusion (extracellular to periplasm)
   L-Alanine [extracellular space] ⇌ L-Alanine [periplasm]
   MetaNetX MNXR95706

10. GlcNAc-anhMurNAc transport via diffusion (extracellular to periplasm)
   N-Acetyl-D-glucosamine(anhydrous)N-Acetylmuramic acid [extracellular space] ⇌ N-Acetyl-D-glucosamine(anhydrous)N-Acetylmuramic acid [periplasm]
   MetaNetX MNXR95839

11. L-arabinose transport via diffusion (extracellular to periplasm)
   L-Arabinose [extracellular space] ⇌ L-Arabinose [periplasm]
   MetaNetX MNXR95913

12. L-arginine transport via diffusion (extracellular to periplasm)
   L-Arginine [extracellular space] ⇌ L-Arginine [periplasm]
   Rhea 32143, 32144; MetaNetX MNXR95951

13. L-asparagine transport via diffusion (extracellular to periplasm)
   L-Asparagine [extracellular space] ⇌ L-Asparagine [periplasm]
   MetaNetX MNXR96069

14. Beta-alanine transport via diffusion (extracellular to periplasm)
   Beta-Alanine [extracellular space] ⇌ Beta-Alanine [periplasm]
   MetaNetX MNXR95682

15. Butanesulfonate transport via diffusion (extracellular to periplasm)
   Butanesulfonate [extracellular space] ⇌ Butanesulfonate [periplasm]
   MetaNetX MNXR96351

16. Cadmium (Cd+2) transport via diffusion (extracellular to periplasm)
   Cadmium [extracellular space] ⇌ Cadmium [periplasm]
   Rhea 28707, 28708; MetaNetX MNXR96499

17. Choline transport via diffusion (extracellular to periplasm)
   Choline [extracellular space] ⇌ Choline [periplasm]
   Rhea 32751, 32752; MetaNetX MNXR96693

18. CO2 transport via diffusion (extracellular to periplasm)
   CO2 [extracellular space] ⇌ CO2 [periplasm]
   Genes: none (spontaneous)
   MetaNetX MNXR96810

19. Copper (Cu+2) transport via diffusion (extracellular to periplasm)
   Copper [extracellular space] ⇌ Copper [periplasm]
   Rhea 28703, 28704; MetaNetX MNXR96951

20. L-cysteine transport via diffusion (extracellular to periplasm)
   L-Cysteine [extracellular space] ⇌ L-Cysteine [periplasm]
   Rhea 29655, 29656; MetaNetX MNXR97029

21. Cytidine transport via diffusion (extracellular to periplasm)
   Cytidine [extracellular space] ⇌ Cytidine [periplasm]
   MetaNetX MNXR97043

22. Decanoate transport via diffusion (extracellular to periplasm)
   Decanoate (n-C10:0) [extracellular space] ⇌ Decanoate (n-C10:0) [periplasm]
   MetaNetX MNXR97181

23. D-serine transport via diffusion (extracellular to periplasm)
   D-Serine [extracellular space] ⇌ D-Serine [periplasm]
   Rhea 29455, 29456; MetaNetX MNXR97799

24. Ethanesulfonate transport via diffusion (extracellular to periplasm)
   Ethanesulfonate [extracellular space] ⇌ Ethanesulfonate [periplasm]
   MetaNetX MNXR97978

25. Formate transport via diffusion (extracellular to periplasm)
   Formate [extracellular space] ⇌ Formate [periplasm]
   Rhea 29679, 29680; MetaNetX MNXR99620

26. Fructoselysine transporter via diffusion (extracellular)
   Fructoselysine [extracellular space] ⇌ Fructoselysine [periplasm]
   Rhea 28454, 28455; MetaNetX MNXR99657

27. L-galactonate transport via diffusion (extracellular to periplasm)
   L-Galactonate [extracellular space] ⇌ L-Galactonate [periplasm]
   MetaNetX MNXR99959

28. D-galactarte transport via diffusion (extracellular to periplasm)
   D-Galactarate [extracellular space] ⇌ D-Galactarate [periplasm]
   Rhea 28478, 28479; MetaNetX MNXR99963

29. D-glucarate transport via diffusion (extracellular to periplasm)
   D-Glucarate [extracellular space] ⇌ D-Glucarate [periplasm]
   Rhea 28474, 28475; MetaNetX MNXR100222

30. D-glucuronat transport via diffusion (extracellular to periplasm)
   D-Glucuronate [extracellular space] ⇌ D-Glucuronate [periplasm]
   MetaNetX MNXR100235

31. L-glutamine transport via diffusion (extracellular to periplasm)
   L-Glutamine [extracellular space] ⇌ L-Glutamine [periplasm]
   MetaNetX MNXR100259

32. Glycine betaine transport via diffusion (extracellular to periplasm)
   Glycine betaine [extracellular space] ⇌ Glycine betaine [periplasm]
   Rhea 28943, 28944; MetaNetX MNXR100317

33. Glycerol-3-phosphate transport via diffusion (extracellular to periplasm)
   Glycerol 3-phosphate [extracellular space] ⇌ Glycerol 3-phosphate [periplasm]
   Rhea 34967, 34968; MetaNetX MNXR100308

34. D-glycerate transport via diffusion (extracellular to periplasm)
   (R)-Glycerate [extracellular space] ⇌ (R)-Glycerate [periplasm]
   MetaNetX MNXR100323

35. Guanosine transport via diffusion (extracellular to periplasm)
   Guanosine [extracellular space] ⇌ Guanosine [periplasm]
   MetaNetX MNXR100433

36. Glutathione transport via diffusion (extracellular to periplasm)
   Reduced glutathione [extracellular space] ⇌ Reduced glutathione [periplasm]
   MetaNetX MNXR100449

37. H2O transport via diffusion (extracellular to periplasm)
   H2O [extracellular space] ⇌ H2O [periplasm]
   Genes: none (spontaneous)
   Rhea 29667, 29668; MetaNetX MNXR98641

38. H2s transport via diffusion (extracellular to periplasm)
   Hydrogen sulfide [extracellular space] ⇌ Hydrogen sulfide [periplasm]
   MetaNetX MNXR100494

39. Hydrogen transport via diffusion (extracellular to periplasm)
   Hydrogen [extracellular space] ⇌ Hydrogen [periplasm]
   MetaNetX MNXR100495

40. Mercury (Hg+2) transport via diffusion (extracellular to periplasm)
   Mercury charged 2 [extracellular space] ⇌ Mercury charged 2 [periplasm]
   Rhea 32815, 32816; MetaNetX MNXR100625

41. Hexanoate transport via diffusion (extracellular to periplasm)
   Hexanoate (n-C6:0) [extracellular space] ⇌ Hexanoate (n-C6:0) [periplasm]
   MetaNetX MNXR100750

42. L-isoleucine transport via diffusion (extracellular to periplasm)
   L-Isoleucine [extracellular space] ⇌ L-Isoleucine [periplasm]
   MetaNetX MNXR100824

43. Isethionate transport via diffusion (extracellular to periplasm)
   Isethionic acid [extracellular space] ⇌ Isethionic acid [periplasm]
   MetaNetX MNXR100881

44. L-leucine transport via diffusion (extracellular to periplasm)
   L-Leucine [extracellular space] ⇌ L-Leucine [periplasm]
   MetaNetX MNXR101057

45. D-Malate transport via diffusion (extracellular to periplasm)
   D-Malate [extracellular space] ⇌ D-Malate [periplasm]
   MetaNetX MNXR101341

46. Melibiose transport via diffusion (extracellular to periplasm)
   Melibiose [extracellular space] ⇌ Melibiose [periplasm]
   MetaNetX MNXR138589

47. Methanol transport via diffusion (extracellular to periplasm)
   Methanol [extracellular space] ⇌ Methanol [periplasm]
   Genes: none (spontaneous)
   Rhea 34871, 34872; MetaNetX MNXR101464

48. L-methionine transport via diffusion (extracellular to periplasm)
   L-Methionine [extracellular space] ⇌ L-Methionine [periplasm]
   MetaNetX MNXR101493

49. S-methyl-L-methionine transport via diffusion (extracellular to periplasm)
   S-Methyl-L-methionine [extracellular space] ⇌ S-Methyl-L-methionine [periplasm]
   MetaNetX MNXR101659

50. Nitrious oxide transport via diffusion (extracellular to periplasm)
   Nitrous oxide [extracellular space] ⇌ Nitrous oxide [periplasm]
   MetaNetX MNXR101797

51. Ammonia transport via diffusion (extracellular to periplasm)
   Ammonium [extracellular space] ⇌ Ammonium [periplasm]
   Genes: none (spontaneous)
   Rhea 28747, 28748; MetaNetX MNXR101950

52. Nickel transport via diffusion (extracellular to periplasm)
   Nickel [extracellular space] ⇌ Nickel [periplasm]
   Rhea 29831, 29832; MetaNetX MNXR101958

53. Nitrite transport via diffusion (extracellular to periplasm)
   Nitrite [extracellular space] ⇌ Nitrite [periplasm]
   Rhea 28983, 28984; MetaNetX MNXR101912

54. Oxygen transport via diffusion (extracellular to periplasm)
   O2 [extracellular space] ⇌ O2 [periplasm]
   Genes: none (spontaneous)
   MetaNetX MNXR102090

55. Oxaloacetate transport via diffusion extracellular to periplasm, EC 5.3.2.2
   Oxaloacetate [extracellular space] ⇌ Oxaloacetate [periplasm]
   MetaNetX MNXR102100

56. Octanoate transport via diffusion (extracellular to periplasm)
   Octanoate (n-C8:0) [extracellular space] ⇌ Octanoate (n-C8:0) [periplasm]
   Rhea 29759, 29760; MetaNetX MNXR99126

57. Orotate transport via diffusion (extracellular to periplasm)
   Orotate [extracellular space] ⇌ Orotate [periplasm]
   MetaNetX MNXR102230

58. L-phenylalanine transport via diffusion (extracellular to periplasm)
   L-Phenylalanine [extracellular space] ⇌ L-Phenylalanine [periplasm]
   Rhea 27950, 27951; MetaNetX MNXR102637

59. L-Prolinylglycine transport via diffusion (extracellular to periplasm)
   L-Prolinylglycine [extracellular space] ⇌ L-Prolinylglycine [periplasm]
   MetaNetX MNXR103191

60. Psicoselysine transporter via diffusion (extracellular)
   Psicoselysine [extracellular space] ⇌ Psicoselysine [periplasm]
   Rhea 28450, 28451; MetaNetX MNXR103228

61. Putrescine transport via diffusion (extracellular to periplasm)
   Putrescine [extracellular space] ⇌ Putrescine [periplasm]
   MetaNetX MNXR103339

62. Raffinose transport transport via diffusion extracellular to periplasm
   Raffinose [extracellular space] ⇌ Raffinose [periplasm]
   MetaNetX MNXR103418

63. Ribose transport via diffusion (extracellular to periplasm)
   D-Ribose [extracellular space] ⇌ D-Ribose [periplasm]
   MetaNetX MNXR104036

64. Shikimate transport via diffusion (extracellular to periplasm)
   Shikimate [extracellular space] ⇌ Shikimate [periplasm]
   MetaNetX MNXR104394

65. Sulfite transport via diffusion (extracellular to periplasm)
   Sulfite [extracellular space] ⇌ Sulfite [periplasm]
   MetaNetX MNXR104460

66. Sulfate transport via diffusion (extracellular to periplasm)
   Sulfate [extracellular space] ⇌ Sulfate [periplasm]
   Rhea 34983, 34984; MetaNetX MNXR104469

67. Sucrose transport transport via diffusion (extracellular to periplasm)
   Sucrose [extracellular space] ⇌ Sucrose [periplasm]
   MetaNetX MNXR104641

68. Sucrose transport via permease
   Sucrose [periplasm] → Sucrose [cytosol]
   Genes: contig00049_10
   MetaNetX MNXR104641

69. Sulfoaceate transport via diffusion (extracellular to periplasm)
   Sulfoacetate [extracellular space] ⇌ Sulfoacetate [periplasm]
   MetaNetX MNXR104646

70. Tetrathionate transport via diffusion extracellular to periplasm
   Tetrathionate [extracellular space] ⇌ Tetrathionate [periplasm]
   MetaNetX MNXR104796

71. L-threonine transport via diffusion (extracellular to periplasm)
   L-Threonine [extracellular space] ⇌ L-Threonine [periplasm]
   Rhea 35019, 35020; MetaNetX MNXR104852

72. L-tryptophan transport via diffusion (extracellular to periplasm)
   L-Tryptophan [extracellular space] ⇌ L-Tryptophan [periplasm]
   MetaNetX MNXR104949

73. L-tyrosine transport via diffusion (extracellular to periplasm)
   L-Tyrosine [extracellular space] ⇌ L-Tyrosine [periplasm]
   MetaNetX MNXR105002

74. L-valine transport via diffusion (extracellular to periplasm)
   L-Valine [extracellular space] ⇌ L-Valine [periplasm]
   Rhea 29703, 29704; MetaNetX MNXR105190

75. D-xylose transport via diffusion (extracellular to periplasm)
   D-Xylose [extracellular space] ⇌ D-Xylose [periplasm]
   MetaNetX MNXR105270

Subsystem: Transport, Outer Membrane Porin